Path2Models BMID000000141294: Carbon fixation in photosynthetic organisms
Organism: Bifidobacterium animalis subsp. lactis (strain DSM 10140 / JCM 10602 / LMG 18314)
15 reactions and 11 genes.
The model assigns no subsystems; reactions are grouped by the KEGG pathway of their KEGG reaction, so a group may be only a fragment of its pathway. Arrows are two-way because the pipeline did not curate directions.

- D-fructofuranose 1,6-bisphosphate(4-) <=> D-glyceraldehyde 3-phosphate + glycerone phosphate in the intracellular. D-fructose-1,6-bisphosphate D-glyceraldehyde-3-phosphate-lyase (glycerone-phosphate-forming) (EC 4.1.2.13), encoded by fbaA [Balat_0128].
- H(+) + NADH(2-) + 3-phosphonato-D-glyceroyl phosphate(4-) <=> D-glyceraldehyde 3-phosphate + NAD(+) + phosphate in the intracellular. D-glyceraldehyde-3-phosphate:NAD+ oxidoreductase (phosphorylating) (EC 1.2.1.12, 1.2.1.13, 1.2.1.59), encoded by gap [Balat_1162].
- glycerone phosphate <=> D-glyceraldehyde 3-phosphate in the intracellular. D-glyceraldehyde-3-phosphate aldose-ketose-isomerase (EC 5.3.1.1), encoded by tpiA [Balat_0850].
- sedoheptulose 7-phosphate(2-) + D-glyceraldehyde 3-phosphate <=> D-xylulose 5-phosphate(2-) + D-ribose 5-phosphate in the intracellular. Sedoheptulose-7-phosphate:D-glyceraldehyde-3-phosphate glycolaldehyde transferase (EC 2.2.1.1), encoded by tkt [Balat_0842].
- D-ribulose 5-phosphate(2-) <=> D-ribose 5-phosphate in the intracellular. D-ribose-5-phosphate aldose-ketose-isomerase (EC 5.3.1.20, 5.3.1.6), encoded by rpiA [Balat_0420].
- D-xylulose 5-phosphate(2-) <=> D-ribulose 5-phosphate(2-) in the intracellular. D-Ribulose-5-phosphate 3-epimerase (EC 5.1.3.1), encoded by rpe [Balat_0791].
- D-xylulose 5-phosphate(2-) + D-erythrose 4-phosphate(2-) <=> D-glyceraldehyde 3-phosphate + beta-D-fructofuranose 6-phosphate(2-) in the intracellular. D-Fructose 6-phosphate:D-glyceraldehyde-3-phosphate glycolaldehyde transferase (EC 2.2.1.1), encoded by tkt [Balat_0842].
- H(+) + 3-phosphonato-D-glyceroyl phosphate(4-) + NADPH <=> NADP(+) + D-glyceraldehyde 3-phosphate + phosphate in the intracellular. D-glyceraldehyde-3-phosphate:NADP+ oxidoreductase (phosphorylating) (EC 1.2.1.13, 1.2.1.59), encoded by gap [Balat_1162].
- H2O + D-erythrose 4-phosphate(2-) + acetyl phosphate(2-) <=> beta-D-fructofuranose 6-phosphate(2-) + phosphate in the intracellular. D-fructose-6-phosphate D-erythrose-4-phosphate-lyase (adding phosphate; acetyl-phosphate-forming) (EC 4.1.2.22, 4.1.2.9), encoded by BALAT_RS04795 [Balat_0971].
- D-erythrose 4-phosphate(2-) + glycerone phosphate <=> sedoheptulose 1,7-bisphosphate(4-) in the intracellular. Sedoheptulose 1,7-bisphosphate D-glyceraldehyde-3-phosphate-lyase (EC 4.1.2.-, 4.1.2.13), encoded by fbaA [Balat_0128].
- 3-phosphonato-D-glyceroyl phosphate(4-) + ADP <=> 3-phospho-D-glycerate + ATP in the intracellular. ATP:3-phospho-D-glycerate 1-phosphotransferase (EC 2.7.2.3), encoded by BALAT_RS04200 [Balat_0851].
- pyruvate + L-glutamate <=> 2-oxoglutarate + L-alanine zwitterion in the intracellular. L-Alanine:2-oxoglutarate aminotransferase (EC 2.6.1.2), encoded by BALAT_RS04180 [Balat_0847] or BALAT_RS01270 [Balat_0255].
- oxaloacetate + L-glutamate <=> 2-oxoglutarate + L-aspartate(1-) in the intracellular. L-Aspartate:2-oxoglutarate aminotransferase (EC 2.6.1.1), encoded by BALAT_RS01270 [Balat_0255] or BALAT_RS04180 [Balat_0847].
- H(+) + oxaloacetate + phosphate <=> CO(2) + H2O + phosphoenolpyruvate in the intracellular. phosphate:oxaloacetate carboxy-lyase (adding phosphate;phosphoenolpyruvate-forming) (EC 4.1.1.31), encoded by BALAT_RS00345 [Balat_0070].
- CO(2) + ADP + phosphoenolpyruvate <=> ATP + oxaloacetate in the intracellular. ATP:oxaloacetate carboxy-lyase (transphosphorylating;phosphoenolpyruvate-forming) (EC 4.1.1.49), encoded by BALAT_RS00345 [Balat_0070].